AGORA2 Campylobacter jejuni subsp jejuni IA3902: Tryptophan metabolism
Organism: Campylobacter jejuni subsp jejuni IA3902
13 reactions and 17 genes.

1. 2-Aminomuconate Reductase, EC 1.5.1.-
   2-aminomuconate(2-) + H2O + H+ + NADPH => 2-oxoadipate(2-) + NADP+ + Ammonium  (cytosol)
   Genes: WP_014516859.1

2. anthranilate synthase, EC 4.1.3.27
   chorismate + L-glutamine => anthranilate + L-glutamate + H+ + Pyruvate  (cytosol)
   Genes: 567106.3.340_1.peg or 567106.3.341_2_5.peg

3. anthranilate phosphoribosyltransferase, EC 2.4.2.18
   anthranilate + 5-Phospho-alpha-D-ribose 1-diphosphate => Diphosphate + N-(5-Phospho-D-ribosyl)anthranilate  (cytosol)
   Genes: 567106.3.341_2_5.peg

4. phosphoribosylanthranilate isomerase, EC 5.3.1.24
   N-(5-Phospho-D-ribosyl)anthranilate <=> 1-(2-Carboxyphenylamino)-1-deoxy-D-ribulose 5-phosphate  (cytosol)
   Genes: 567106.3.342_6.peg

5. indole-3-glycerol-phosphate synthase, EC 4.1.1.48
   1-(2-Carboxyphenylamino)-1-deoxy-D-ribulose 5-phosphate + H+ => C-(3-Indolyl)-glycerol 3-phosphate + CO2 + H2O  (cytosol)
   Genes: 567106.3.493_9.peg

6. tryptophan synthase (indoleglycerol phosphate), EC 4.2.1.20
   C-(3-Indolyl)-glycerol 3-phosphate + L-serine => Glyceraldehyde 3-phosphate + H2O + L-tryptophan  (cytosol)
   Genes: 567106.3.343_11.peg or 567106.3.344_10.peg

7. (1S,2R)-1-C-(indol-3-yl)glycerol 3-phosphate, EC 4.2.1.20
   C-(3-Indolyl)-glycerol 3-phosphate <=> Glyceraldehyde 3-phosphate + Indole  (cytosol)
   Genes: (CJSA_RS01710 and CJSA_RS01705) or CJSA_RS04950

8. tryptophan synthase (indole), EC 4.2.1.122, 4.2.1.20
   Indole + L-serine => H2O + L-tryptophan  (cytosol)
   Genes: (CJSA_RS01705 and CJSA_RS01710) or CJSA_RS04950

9. anthranilate synthase 2, EC 4.1.3.27
   chorismate + Ammonium => anthranilate + H2O + H+ + Pyruvate  (cytosol)
   Genes: CJSA_RS01695 and CJSA_RS01690

10. 5-(2-Formylethyl)-4,6-dihydroxypicolinate: NADP+ Oxidoreductase
   5-(beta-Formylethyl)-4,6-dihydroxypicolinate + H2O + NADP+ <=> 5-(beta-Carboxyethyl)-4,6-dihydroxypicolinate + 2 H+ + NADPH  (cytosol)
   Genes: CJSA_RS05095 or WP_014516781.1

11. 5-(2-Formylethyl)-4,6-dihydroxypicolinate: NAD+ Oxidoreductase
   5-(beta-Formylethyl)-4,6-dihydroxypicolinate + H2O + NAD+ <=> 5-(beta-Carboxyethyl)-4,6-dihydroxypicolinate + 2 H+ + NADH  (cytosol)
   Genes: WP_014516781.1 or CJSA_RS05095

12. Catalase, EC 1.11.1.6
   2 3-hydroxyanthranilate + 4 O2 => Cinnavalininate + 2 Hydrogen peroxide + 4 H+ + 2 superoxide  (cytosol)
   Genes: WP_002856117.1 or CJSA_RS06880

13. Picolinic Acid Decarboxylase, EC 4.1.1.45
   cis,cis-2-amino-3-(3-oxoprop-1-enyl)but-2-enedioate + H+ => 2-aminomuconate 6-semialdehyde(1-) + CO2  (cytosol)
   Genes: WP_002853265.1

Genes: WP_014516859.1, 567106.3.341_2_5.peg, 567106.3.340_1.peg, CJSA_RS01695, CJSA_RS01690, CJSA_RS05095, WP_014516781.1, WP_002856117.1, CJSA_RS06880, 567106.3.493_9.peg, WP_002853265.1, 567106.3.342_6.peg, 567106.3.343_11.peg, 567106.3.344_10.peg, CJSA_RS01705, CJSA_RS01710, CJSA_RS04950